Other Amino Acid Metabolism in an organism or community that the file does not name
Subsystem of SRR9205716.asm1 (Gibbons-Lab/2021_microbiome_course_data), a genome-scale metabolic model of an organism or community that the file does not name. It holds 3 reactions and 2 genes.
The model file names no subsystems; reactions are grouped by the subsystem or pathway that their identifiers have in BiGG, VMH, KEGG or MetaCyc, so a group may be only a fragment of its pathway.

1. Amidase, EC 3.5.1.4
   Acetamide + H2O => Acetate + Ammonium  (cytosol)
   Genes: k141_126_143
   Rhea 45048, 45049; KEGG R00321; MetaNetX MNXR95815

2. Choline dehydrogenase, EC 1.1.1.1
   Choline + NAD+ => Betaine aldehyde + H+ + NADH  (cytosol)
   Genes: k141_99_31
   Rhea 33051, 33052; KEGG R08557; MetaNetX MNXR96697

3. NH4OH dissociation
   H+ + Ammonium hydroxide <=> H2O + Ammonium  (cytosol)
   MetaNetX MNXR101949

Genes: k141_126_143, k141_99_31